Alanine, aspartate and glutamate metabolism in an organism or community that the file does not name
Subsystem of S45_minglc_871_04-11-2021 (andreas-wagner-uzh/community-assembly-2022), a genome-scale metabolic model of an organism or community that the file does not name. It holds 9 reactions.
The model file names no subsystems; reactions are grouped by the subsystem or pathway that their identifiers have in BiGG, VMH, KEGG or MetaCyc, so a group may be only a fragment of its pathway.

1. L-Glutamine:pyruvate aminotransferase
   Pyruvate + L-Glutamine -> L-Alanine + 2-Oxoglutaramate  (cytosol)

2. 2-Oxoglutaramate amidohydrolase
   H2O + 2-Oxoglutaramate -> NH3 + 2-Oxoglutarate  (cytosol)

3. L-Glutamine amidohydrolase
   H2O + L-Glutamine -> NH3 + L-Glutamate  (cytosol)

4. L-Alanine:NAD+ oxidoreductase (deaminating)
   NADH + NH3 + Pyruvate + H+ -> H2O + NAD + L-Alanine  (cytosol)

5. L-Aspartate racemase
   L-Aspartate -> D-Aspartate  (cytosol)

6. L-Aspartate 4-carboxy-lyase
   L-Aspartate -> CO2 + L-Alanine  (cytosol)

7. L-Aspartate:ammonia ligase (AMP-forming)
   ATP + NH3 + L-Aspartate -> PPi + AMP + L-Asparagine  (cytosol)

8. L-Asparagine amidohydrolase
   H2O + L-Asparagine -> NH3 + L-Aspartate  (cytosol)

9. L-Aspartic acid:oxygen oxidoreductase (deaminating)
   H2O + O2 + L-Aspartate -> NH3 + H2O2 + Oxaloacetate  (cytosol)